Nonribosomal peptide structures - Sphingopyxis sp. PAMC25046
KEGG pathway sphx01054
Organism: Sphingopyxis sp. PAMC25046 (Prokaryotes > Bacteria > Alphaproteobacteria > Sphingopyxis)
Genes are placed on KEGG's reference pathway by orthology. The organism may not use every step.
Only part of this genome's gene assignments is listed here.
Class: Metabolism > Metabolism of terpenoids and polyketides

[Genes]
* E5675_12410: amino acid racemase [K01779; EC 5.1.1.13]
